One subsystem of KBase model GCF_000284615.1, a genome-scale metabolic model of Marinobacter nauticus ATCC 49840: 36 reactions and 39 genes.
The model file names no subsystems; reactions are grouped by the subsystem or pathway that their identifiers have in BiGG, VMH, KEGG or MetaCyc, so a group may be only a fragment of its pathway.

reaction | equation | compartment | EC | gene rule | PMID
ornithine transport via ABC system | H2O [cytosol] + ATP [cytosol] + Ornithine [extracellular space] -> ADP [cytosol] + Phosphate [cytosol] + Ornithine [cytosol] + H+ [cytosol] | several | 3.6.3.21 | MARHY_RS15040 | -
Cob(1)alamin transport via ABC system | H2O [cytosol] + ATP [cytosol] + Cbl [extracellular space] -> ADP [cytosol] + Phosphate [cytosol] + H+ [cytosol] + Cbl [cytosol] | several | 3.6.3.33 | MARHY_RS14950 and MARHY_RS01045 and MARHY_RS01040 | -
D-glucosamine transport via PEP:Pyr PTS | Phosphoenolpyruvate [cytosol] + GLUM [extracellular space] <-> Pyruvate [cytosol] + D-Glucosamine phosphate [cytosol] | several | - | ptsP [MARHY_RS03290] | -
D-fructose transport via PEP:Pyr PTS | Phosphoenolpyruvate [cytosol] + D-Fructose [extracellular space] <-> Pyruvate [cytosol] + D-fructose-1-phosphate [cytosol] | several | - | ptsP [MARHY_RS03290] | -
mannitol transport via PEP:Pyr PTS | Phosphoenolpyruvate [cytosol] + D-Mannitol [extracellular space] <-> Pyruvate [cytosol] + D-mannitol-1-phosphate [cytosol] | several | - | ptsP [MARHY_RS03290] | -
maltose transport via PEP:Pyr PTS | Phosphoenolpyruvate [cytosol] + Maltose [extracellular space] <-> Pyruvate [cytosol] + maltose-6-phosphate [cytosol] | several | - | ptsP [MARHY_RS03290] | -
sucrose transport via PEP:Pyr PTS | Phosphoenolpyruvate [cytosol] + Sucrose [extracellular space] <-> Pyruvate [cytosol] + 6-Phosphosucrose [cytosol] | several | - | ptsP [MARHY_RS03290] | -
Galactitol transport via PEP:Pyr PTS | Phosphoenolpyruvate [cytosol] + Dulcose [extracellular space] <-> Pyruvate [cytosol] + Galactitol 1-phosphate [cytosol] | several | - | ptsP [MARHY_RS03290] | -
N-Acetyl-D-glucosamine transport via PEP:Pyr PTS | Phosphoenolpyruvate [cytosol] + N-Acetyl-D-glucosamine [extracellular space] <-> Pyruvate [cytosol] + N-Acetyl-D-glucosamine 6-phosphate [cytosol] | several | - | ptsP [MARHY_RS03290] | -
arbutin transport via PEP:Pyr PTS | Phosphoenolpyruvate [cytosol] + Ursin [extracellular space] <-> Pyruvate [cytosol] + Arbutin-6P [cytosol] | several | - | ptsP [MARHY_RS03290] | -
D-sorbitol transport via PEP:Pyr PTS | Phosphoenolpyruvate [cytosol] + Sorbitol [extracellular space] <-> Pyruvate [cytosol] + Sorbitol 6-phosphate [cytosol] | several | - | ptsP [MARHY_RS03290] | -
D-mannose transport via PEP:Pyr PTS | Phosphoenolpyruvate [cytosol] + D-Mannose [extracellular space] <-> Pyruvate [cytosol] + D-mannose-6-phosphate [cytosol] | several | - | ptsP [MARHY_RS03290] | -
D-glucose transport via PEP:Pyr PTS | D-Glucose [extracellular space] + Phosphoenolpyruvate [cytosol] <-> Pyruvate [cytosol] + D-glucose-6-phosphate [cytosol] | several | - | ptsP [MARHY_RS03290] | -
trehalose transport via PEP:Pyr PTS | Phosphoenolpyruvate [cytosol] + TRHL [extracellular space] <-> Pyruvate [cytosol] + Trehalose 6-phosphate [cytosol] | several | - | ptsP [MARHY_RS03290] | -
Na+/glutamate symport | L-Glutamate [extracellular space] + Na+ [extracellular space] <-> L-Glutamate [cytosol] + Na+ [cytosol] | several | - | MARHY_RS13375 | -
nonpolar-amino-acid-transporting ATPase | H2O [cytosol] + ATP [cytosol] + L-Leucine [extracellular space] -> ADP [cytosol] + Phosphate [cytosol] + H+ [cytosol] + L-Leucine [cytosol] | several | 3.6.3.22 | (MARHY_RS15175 and MARHY_RS05285) or MARHY_RS15155 or (MARHY_RS15165 and MARHY_RS05300) or (MARHY_RS05280 and livG [MARHY_RS15170]) or (livH [MARHY_RS15160] and MARHY_RS05295) | -
nonpolar-amino-acid-transporting ATPase | H2O [cytosol] + ATP [cytosol] + L-Methionine [extracellular space] -> ADP [cytosol] + Phosphate [cytosol] + L-Methionine [cytosol] + H+ [cytosol] | several | 3.6.3.22 | MARHY_RS00935 and MARHY_RS00940 | -
ATP phosphohydrolase (polar-amino-acid-importing) | H2O [cytosol] + ATP [cytosol] + L-Histidine [extracellular space] -> ADP [cytosol] + Phosphate [cytosol] + H+ [cytosol] + L-Histidine [cytosol] | several | 3.6.3.21 | MARHY_RS15045 or MARHY_RS15050 | -
ethanesulfonate transport via ABC system | H2O [cytosol] + ATP [cytosol] + ethanesulfonate [extracellular space] -> ADP [cytosol] + Phosphate [cytosol] + H+ [cytosol] + ethanesulfonate [cytosol] | several | - | MARHY_RS15655 and MARHY_RS15650 | -
ATP phosphohydrolase (taurine-importing) | H2O [cytosol] + ATP [cytosol] + Taurine [extracellular space] -> ADP [cytosol] + Phosphate [cytosol] + H+ [cytosol] + Taurine [cytosol] | several | 3.6.3.36, 3.A.1.17.- | MARHY_RS15655 and MARHY_RS15650 | -
spermidine transport via ABC system | H2O [cytosol] + ATP [cytosol] + Spermidine [extracellular space] -> ADP [cytosol] + Phosphate [cytosol] + H+ [cytosol] + Spermidine [cytosol] | several | 3.6.3.31 | potC [MARHY_RS01465] and MARHY_RS05505 and MARHY_RS01480 and MARHY_RS01485 and MARHY_RS01490 and potA [MARHY_RS01455] and potB [MARHY_RS01460] and MARHY_RS05205 and MARHY_RS05200 and MARHY_RS01470 and potA [MARHY_RS05210] and MARHY_RS01475 | -
Pantothenate sodium symporter | PAN [extracellular space] + Na+ [extracellular space] <-> PAN [cytosol] + Na+ [cytosol] | several | - | putP [MARHY_RS06905] | -
D-methionine transport via ABC system | H2O [cytosol] + ATP [cytosol] + D-Methionine [extracellular space] -> ADP [cytosol] + Phosphate [cytosol] + H+ [cytosol] + D-Methionine [cytosol] | several | 7.4.2.j | MARHY_RS00935 and MARHY_RS00940 | -
ATP phosphohydrolase (polar-amino-acid-importing) | H2O [cytosol] + ATP [cytosol] + L-Lysine [extracellular space] -> ADP [cytosol] + Phosphate [cytosol] + L-Lysine [cytosol] + H+ [cytosol] | several | 3.6.3.21 | MARHY_RS15040 | -
putrescine transport via ABC system | H2O [cytosol] + ATP [cytosol] + Putrescine [extracellular space] -> ADP [cytosol] + Phosphate [cytosol] + H+ [cytosol] + Putrescine [cytosol] | several | 3.6.3.31 | potC [MARHY_RS01465] and MARHY_RS05505 and MARHY_RS01480 and MARHY_RS01485 and MARHY_RS01490 and potA [MARHY_RS01455] and potB [MARHY_RS01460] and MARHY_RS05205 and MARHY_RS05200 and MARHY_RS01470 and potA [MARHY_RS05210] and MARHY_RS01475 | -
Isethionate transport via ABC system | H2O [cytosol] + ATP [cytosol] + Isethionate [extracellular space] -> ADP [cytosol] + Phosphate [cytosol] + H+ [cytosol] + Isethionate [cytosol] | several | - | MARHY_RS15655 and MARHY_RS15650 | -
butanesulfonate transport via ABC system | H2O [cytosol] + ATP [cytosol] + butanesulfonate [extracellular space] -> ADP [cytosol] + Phosphate [cytosol] + H+ [cytosol] + butanesulfonate [cytosol] | several | - | MARHY_RS15655 and MARHY_RS15650 | -
Glycine betaine transport via ABC system | H2O [cytosol] + ATP [cytosol] + BET [extracellular space] -> ADP [cytosol] + Phosphate [cytosol] + H+ [cytosol] + BET [cytosol] | several | 3.A.1.12.- | MARHY_RS13820 | -
nonpolar-amino-acid-transporting ATPase | H2O [cytosol] + ATP [cytosol] + L-Proline [extracellular space] -> ADP [cytosol] + Phosphate [cytosol] + H+ [cytosol] + L-Proline [cytosol] | several | 3.6.3.22 | MARHY_RS13820 | -
sulfoacetate transport via ABC system | H2O [cytosol] + ATP [cytosol] + Sulfoacetate [extracellular space] -> ADP [cytosol] + Phosphate [cytosol] + H+ [cytosol] + Sulfoacetate [cytosol] | several | - | MARHY_RS15655 and MARHY_RS15650 | -
nonpolar-amino-acid-transporting ATPase | H2O [cytosol] + ATP [cytosol] + L-Isoleucine [extracellular space] -> ADP [cytosol] + Phosphate [cytosol] + H+ [cytosol] + L-Isoleucine [cytosol] | several | 3.6.3.22 | (MARHY_RS15175 and MARHY_RS05285) or MARHY_RS15155 or (MARHY_RS15165 and MARHY_RS05300) or (MARHY_RS05280 and livG [MARHY_RS15170]) or (livH [MARHY_RS15160] and MARHY_RS05295) | -
methanesulfonate transport via ABC system | H2O [cytosol] + ATP [cytosol] + methanesulfonate [extracellular space] -> ADP [cytosol] + Phosphate [cytosol] + H+ [cytosol] + methanesulfonate [cytosol] | several | - | MARHY_RS15655 and MARHY_RS15650 | -
ATP phosphohydrolase (polar-amino-acid-importing) | H2O [cytosol] + ATP [cytosol] + L-Glutamine [extracellular space] -> ADP [cytosol] + Phosphate [cytosol] + L-Glutamine [cytosol] + H+ [cytosol] | several | 3.6.3.21, 7.4.2.1 | MARHY_RS14230 and MARHY_RS14225 | -
nonpolar-amino-acid-transporting ATPase | H2O [cytosol] + ATP [cytosol] + L-Valine [extracellular space] -> ADP [cytosol] + Phosphate [cytosol] + H+ [cytosol] + L-Valine [cytosol] | several | 3.6.3.22 | (MARHY_RS15175 and MARHY_RS05285) or MARHY_RS15155 or (MARHY_RS15165 and MARHY_RS05300) or (MARHY_RS05280 and livG [MARHY_RS15170]) or (livH [MARHY_RS15160] and MARHY_RS05295) | -
thiamine transport via ABC system | H2O [cytosol] + ATP [cytosol] + Thiamin [extracellular space] -> ADP [cytosol] + Phosphate [cytosol] + H+ [cytosol] + Thiamin [cytosol] | several | 7.6.2.p | MARHY_RS09800 and thiB [MARHY_RS09790] and MARHY_RS09795 | -
manganese transport in via proton symport | Mn2+ [extracellular space] + H+ [extracellular space] -> Mn2+ [cytosol] + H+ [cytosol] | several | 2.A.55.-.- | - | -

Genes: MARHY_RS15040, MARHY_RS14950, MARHY_RS01045, MARHY_RS01040, ptsP, MARHY_RS13375, MARHY_RS15175, MARHY_RS05285, MARHY_RS15155, MARHY_RS15165, MARHY_RS05300, MARHY_RS05280, livG, livH, MARHY_RS05295, MARHY_RS00935, MARHY_RS00940, MARHY_RS15045, MARHY_RS15050, MARHY_RS15655, MARHY_RS15650, potC, MARHY_RS05505, MARHY_RS01480, MARHY_RS01485, MARHY_RS01490, potA, potB, MARHY_RS05205, MARHY_RS05200, MARHY_RS01470, MARHY_RS01475, putP, MARHY_RS13820, MARHY_RS14230, MARHY_RS14225, MARHY_RS09800, thiB, MARHY_RS09795

Subsystem: Transport, Inner Membrane